AGORA 1.03 Prevotella bivia DSM 20514: Fatty acid oxidation
Organism: Prevotella bivia DSM 20514
3 reactions and 4 genes.

1. Acetyl Coenzyme A Carboxylase (ACCOAC), EC 6.4.1.2
   Acetyl-CoA + ATP + Bicarbonate -> ADP + H+ + Malonyl-CoA + phosphate  (cytosol)
   Genes: g.27853.CDS.217

2. Malonyl Coenzyme A-Acp Transacylase (MCOATA), EC 2.3.1.-, 2.3.1.0, 2.3.1.39
   acyl carrier protein + Malonyl-CoA <-> CoA + Malonyl-[acyl-carrier protein]  (cytosol)
   Genes: g.27853.CDS.398

3. Acetyl Coenzyme A Acp Transacylase (ACOATA), EC 2.3.1.-, 2.3.1.179, 2.3.1.180
   acyl carrier protein + Acetyl-CoA <-> Acetyl-ACP + CoA  (cytosol)
   Genes: g.27853.CDS.1300 and g.27853.CDS.730

Genes: g.27853.CDS.217, g.27853.CDS.1300, g.27853.CDS.730, g.27853.CDS.398